seed:TCA Cycle/Oxaloacetate to Succinate in Escherichia coli K-12
Subsystem of Escherichia coli str. K-12 substr. MG1655 (brsynth/rpExtractSink), a genome-scale metabolic model of Escherichia coli K-12. It holds 7 reactions and 10 genes.
The model file names no subsystems; reactions are grouped by the subsystem or pathway that their identifiers have in BiGG, VMH, KEGG or MetaCyc, so a group may be only a fragment of its pathway.

1. R29CE564, EC 1.1.1.299, 1.1.1.37
   H(+) + NADH + oxaloacetate <=> NAD(+) + (S)-malate  (cytoplasm)
   Genes: MDH_ECOLI
   Rhea 21432, 21433; KEGG R00342; MetaNetX MNXR101439

2. R65B6F499, EC 1.5.1.12
   1-pyrroline-5-carboxylate + 2 H2O + NAD(+) => H(+) + NADH + L-glutamate  (cytoplasm)
   Genes: PUTA_ECOLI
   MetaNetX MNXR102301

3. RED78552D, EC 4.2.1.2
   H2O + fumarate <=> (S)-malate  (cytoplasm)
   Genes: FUMA_ECOLI or FUMB_ECOLI or FUMC_ECOLI
   Rhea 12460, 12461; KEGG R01082; MetaNetX MNXR99705

4. RA3DDFF9E, EC 6.2.1.5
   CoA + succinate + ATP <=> ADP + phosphate + succinyl-CoA  (cytoplasm)
   Genes: SUCC_ECOLI and SUCD_ECOLI
   Rhea 17661, 17662; KEGG R00405; MetaNetX MNXR104635

5. RFA5C4F15, EC 2.3.3.1, 2.3.3.16, 2.3.3.3
   H2O + acetyl-CoA + oxaloacetate => H(+) + CoA + citrate  (cytoplasm)
   Genes: CISY_ECOLI
   Rhea 16845, 16846; KEGG R00351; MetaNetX MNXR96920

6. RCB2584A5, EC 4.2.1.3
   citrate <=> H2O + cis-aconitate  (cytoplasm)
   Genes: ACNA_ECOLI or ACNB_ECOLI
   Rhea 10228, 10229; KEGG R01325; MetaNetX MNXR95386

7. R79C39036, EC 4.2.1.3
   H2O + cis-aconitate <=> isocitrate  (cytoplasm)
   Genes: ACNA_ECOLI or ACNB_ECOLI
   Rhea 22144, 22145; KEGG R01900; MetaNetX MNXR95387

Genes: MDH_ECOLI, PUTA_ECOLI, ACNA_ECOLI, ACNB_ECOLI, SUCC_ECOLI, SUCD_ECOLI, FUMA_ECOLI, FUMB_ECOLI, FUMC_ECOLI, CISY_ECOLI